Path2Models BMID000000142645: Riboflavin metabolism
Organism: Xanthomonas campestris pv. raphani 756C
11 reactions and 8 genes.
The model assigns no subsystems; reactions are grouped by the KEGG pathway of their KEGG reaction, so a group may be only a fragment of its pathway. Arrows are two-way because the pipeline did not curate directions.

- H(+) + ATP + flavin mononucleotide ⇌ diphosphate(3-) + FAD in the intracellular. ATP:FMN adenylyltransferase (EC 2.7.7.2), encoded by XCR_1383.
- 3 H2O + GTP ⇌ 2 H(+) + diphosphate(3-) + formate + 2,5-diamino-4-hydroxy-6-(5-phosphonatoribosylamino)pyrimidine(3-) in the intracellular. GTP 7,8-8,9-dihydrolase (diphosphate-forming) (EC 3.5.4.25), encoded by XCR_0566 or XCR_0860.
- H(+) + H2O + 2,5-diamino-4-hydroxy-6-(5-phosphonatoribosylamino)pyrimidine(3-) ⇌ NH4(+) + 5-amino-6-(5-phospho-D-ribosylamino)uracil in the intracellular. 2,5-Diamino-6-hydroxy-4-(5-phosphoribosylamino)-pyrimidine 2-aminohydrolase (EC 3.5.4.26), encoded by XCR_0857.
- H(+) + 5-amino-6-(5-phospho-D-ribosylamino)uracil + NADPH ⇌ 5-amino-6-(5-phospho-D-ribitylamino)uracil + NADP(+) in the intracellular. 5-amino-6-(5-phosphoribitylamino)uracil:NADP+ 1'-oxidoreductase (EC 1.1.1.193), encoded by XCR_0857.
- 2 H(+) + flavin mononucleotide + NADPH ⇌ FMNH2 + NADP(+) in the intracellular. FMNH2:NADP+ oxidoreductase (EC 1.5.1.-, 1.5.1.29, 1.5.1.38, 1.5.1.39), encoded by XCR_4192.
- 2 H(+) + NADH(2-) + flavin mononucleotide ⇌ FMNH2 + NAD(+) in the intracellular. FMNH2:NAD+ oxidoreductase (EC 1.5.1.-, 1.5.1.29, 1.5.1.39, 1.5.1.41, 1.5.1.42), encoded by XCR_4192.
- H(+) + 1-deoxy-L-glycero-tetrulose 4-phosphate + formate ⇌ D-ribulose 5-phosphate(2-) in the intracellular. D-ribulose 5-phosphate formate-lyase (L-3,4-dihydroxybutan-2-one 4-phosphate-forming) (EC 4.1.99.12), encoded by XCR_0860.
- H2O + flavin mononucleotide ⇌ riboflavin + phosphate in the intracellular. riboflavin-5-phosphate phosphohydrolase (acid optimum) (EC 3.1.3.-, 3.1.3.2), encoded by XCR_0938 or XCR_4591.
- H(+) + flavin mononucleotide + ADP ⇌ riboflavin + ATP in the intracellular. ATP:riboflavin 5'-phosphotransferase (EC 2.7.1.26), encoded by XCR_1383.
- H(+) + CDP + flavin mononucleotide ⇌ riboflavin + CTP(3-) in the intracellular. CTP:riboflavin 5'-phosphotransferase (EC 2.7.1.161), encoded by XCR_1383.
- H(+) + 6,7-dimethyl-8-(1-D-ribityl)lumazine + 2 H2O + phosphate ⇌ H(+) + 1-deoxy-L-glycero-tetrulose 4-phosphate + 5-amino-6-(D-ribitylamino)uracil in the intracellular. 5-amino-6-(D-ribitylamino)uracil butanedionetransferase (EC 2.5.1.78, 2.5.1.9), encoded by XCR_0861.

Genes: XCR_0860, XCR_1383, XCR_0938, XCR_4591, XCR_0566, XCR_0857, XCR_0861, XCR_4192